A2M03 (sirno/niche_expansion_data): Pyruvate metabolism
Organism: an organism or community that the file does not name
9 reactions and 7 genes.
The model file names no subsystems; reactions are grouped by the subsystem or pathway that their identifiers have in BiGG, VMH, KEGG or MetaCyc, so a group may be only a fragment of its pathway.

1. Acetyl-CoA synthetase, EC 6.2.1.1
   Acetate + ATP + Coenzyme A -> Acetyl-CoA + AMP + Diphosphate  (cytosol)
   Genes: SEED_fig_6666666_304714_peg_4261

2. Acetaldehyde dehydrogenase (acetylating), EC 1.2.1.10
   Acetaldehyde + Coenzyme A + Nicotinamide adenine dinucleotide <-> Acetyl-CoA + H+ + Nicotinamide adenine dinucleotide - reduced  (cytosol)
   Genes: SEED_fig_6666666_304714_peg_617 and SEED_fig_6666666_304714_peg_842

3. Aldose reductase (acetol)
   Acetol + H+ + Nicotinamide adenine dinucleotide phosphate - reduced -> (S)-Propane-1,2-diol + Nicotinamide adenine dinucleotide phosphate  (cytosol)

4. D-Lactaldehyde NAD+ oxidoreductase (glutathione-formylating)
   Reduced glutathione + D-Lactaldehyde + Nicotinamide adenine dinucleotide <-> H+ + (R)-S-Lactoylglutathione + Nicotinamide adenine dinucleotide - reduced  (cytosol)
   Genes: SEED_fig_6666666_304714_peg_4500

5. D-lactate dehydrogenase, EC 1.1.1.28
   D-Lactate + Nicotinamide adenine dinucleotide <-> H+ + Nicotinamide adenine dinucleotide - reduced + Pyruvate  (cytosol)
   Genes: SEED_fig_6666666_304714_peg_4408

6. Pyruvate flavodoxin oxidoreductase, EC 1.2.7.-, 1.2.7.1
   Coenzyme A + H+ + Pyruvate + Flavodoxin (oxidized) - obsolete -> Acetyl-CoA + CO2 + Flavodoxin (reduced) - obsolete  (cytosol)
   Genes: SEED_fig_6666666_304714_peg_1096

7. Sodium transport out via ABC system, EC 3.6.3.15, 3.6.3.7
   ATP [cytosol] + H2O [cytosol] + Sodium [cytosol] -> ADP [cytosol] + H+ [cytosol] + Phosphate [cytosol] + Sodium [extracellular space]
   Genes: SEED_fig_6666666_304714_peg_2861

8. Alcohol dehydrogenase  reverse rxn  acetaldehyde   ethanol, EC 1.1.1.71
   Acetaldehyde + H+ + Nicotinamide adenine dinucleotide - reduced -> Ethanol + Nicotinamide adenine dinucleotide  (cytosol)
   Genes: SEED_fig_6666666_304714_peg_617

9. Alcohol dehydrogenase (ethanol), EC 1.1.1.71
   Ethanol + Nicotinamide adenine dinucleotide <-> Acetaldehyde + H+ + Nicotinamide adenine dinucleotide - reduced  (cytosol)
   Genes: SEED_fig_6666666_304714_peg_4500 or SEED_fig_6666666_304714_peg_617

Genes: SEED_fig_6666666_304714_peg_617, SEED_fig_6666666_304714_peg_842, SEED_fig_6666666_304714_peg_4261, SEED_fig_6666666_304714_peg_4500, SEED_fig_6666666_304714_peg_4408, SEED_fig_6666666_304714_peg_2861, SEED_fig_6666666_304714_peg_1096